# De Novo Triacylglycerol Biosynthesis TG(22:0/22:5(7Z,10Z,13Z,16Z,19Z)/22:0) (SMP0020028, PW020903)

Organism: Homo sapiens
Category: Metabolic

## Description
A triglyceride (TG, triacylglycerol, TAG, or triacylglyceride) is an ester derived from glycerol and three fatty acids. Triglycerides are the main constituents of body fat in humans and other animals, as well as vegetable fat. They are also present in the blood to enable the bidirectional transference of adipose fat and blood glucose from the liver, and are a major component of human skin oils. (Wikipedia) De novo biosynthesis of triglycerides is also known as the phosphatidic acid pathway, and it is mainly associated with the liver and adipose tissue. All membrane-localized enzymes are coloured dark green in the image. First, dihydroxyacetone phosphate (or glycerone phosphate) from glycolysis is used by the cytosolic enzyme glycerol-3-phosphate dehydrogenase [NAD(+)] to synthesize sn-glycerol 3-phosphate. Second, the mitochondrial outer membrane enzyme glycerol-3-phosphate acyltransferase esterifies an acyl-group to the sn-1 position of sn-glycerol 3-phosphate to form 1-acyl-sn-glycerol 3-phosphate (lysophosphatidic acid or LPA). The next three steps are localized to the endoplasmic reticulum membrane. The enzyme 1-acyl-sn-glycerol-3-phosphate acyltransferase converts LPA into phosphatidic acid (1,2-diacyl-sn-glycerol 3-phosphate) by esterifying an acyl-group to the sn-2 position of the glycerol backbone. Next, magnesium-dependent phosphatidate phosphatase catalyzes the conversion of phosphatidic acid into diacylglycerol. Last, the enzyme diacylglycerol O-acyltransferase synthesizes triacylglycerol from diacylglycerol and a fatty acyl-CoA.

## Proteins
Glycerol-3-phosphate acyltransferase 1, mitochondrial (GPAM, Q9HCL2); Glycerol-3-phosphate dehydrogenase [NAD(+)], cytoplasmic (GPD1, P21695); 1-acyl-sn-glycerol-3-phosphate acyltransferase alpha (AGPAT1, Q99943); Diacylglycerol O-acyltransferase 1 (DGAT1, O75907); Phosphatidate phosphatase LPIN1 (LPIN1, Q14693)

## Metabolites
Clupanodonoyl-CoA; Coenzyme A; DG(22:0/22:5(7Z,10Z,13Z,16Z,19Z)/0:0); Dihydroxyacetone phosphate; Docosanoyl-CoA; Glycerol 3-phosphate; Hydrogen Ion; LPA(22:0/0:0); NAD; NADH; PA(22:0/22:5(7Z,10Z,13Z,16Z,19Z)); Phosphate; TG(22:0/22:5(7Z,10Z,13Z,16Z,19Z)/22:0); Water

## Steps
1. NADH + Dihydroxyacetone phosphate + Hydrogen Ion => NAD + Glycerol 3-phosphate; enzyme: Glycerol-3-phosphate dehydrogenase [NAD(+)], cytoplasmic (GPD1)
2. Docosanoyl-CoA + Glycerol 3-phosphate => Coenzyme A + LPA(22:0/0:0); enzyme: Glycerol-3-phosphate acyltransferase 1, mitochondrial (GPAM)
3. Clupanodonoyl-CoA + LPA(22:0/0:0) => Coenzyme A + PA(22:0/22:5(7Z,10Z,13Z,16Z,19Z)); enzyme: 1-acyl-sn-glycerol-3-phosphate acyltransferase alpha (AGPAT1)
4. Water + PA(22:0/22:5(7Z,10Z,13Z,16Z,19Z)) => DG(22:0/22:5(7Z,10Z,13Z,16Z,19Z)/0:0) + Phosphate; enzyme: Phosphatidate phosphatase LPIN1 (LPIN1)
5. DG(22:0/22:5(7Z,10Z,13Z,16Z,19Z)/0:0) + Docosanoyl-CoA => Coenzyme A + TG(22:0/22:5(7Z,10Z,13Z,16Z,19Z)/22:0); enzyme: Diacylglycerol O-acyltransferase 1 (DGAT1)

## Linked pathways
Glycolysis via Dihydroxyacetone phosphate

## References
PMID 18238778, PMID 21873652, PMID 16214399, PMID 8944226, PMID 24549054, PMID 7772607, PMID 14702039, PMID 17974005